One subsystem of AGORA2 Bifidobacterium breve DPC 6330, a genome-scale metabolic model of Bifidobacterium breve DPC 6330, version 2.01: 25 reactions and 22 genes.

1. alcophosphamide:NAD+ oxidoreductase
   Aldophosphamide + H+ + NADH <=> Alcophosphamide + NAD+  (cytosol)
   Genes: WP_003829871.1 or WP_019727473.1 or ISE_RS0100575

2. auraviketone lyase (decyclizing)
   Nogalonic acid methyl ester <=> Auraviketone  (cytosol)
   Genes: WP_019727720.1

3. 2-carboxybenzaldehyde dehydrogenase
   H2O + NAD+ + o-Formylbenzoic acid <=> 2 H+ + NADH + Phthalate  (cytosol)
   Genes: ISE_RS0104580 or WP_014483315.1

4. Cyclohexylamine:oxygen oxidoreductase (deaminating)
   Cyclohexylamine + H2O + O2 => Cyclohexanone + Hydrogen peroxide + Ammonium  (cytosol)
   Genes: WP_019727471.1 or ISE_RS0102260

5. cis-3-Chloro-2-propene-1-ol:NAD+ oxidoreductase
   cis-3-Chloro-2-propene-1-ol + NAD+ <=> cis-3-Chloroallyl aldehyde + H+ + NADH  (cytosol)
   Genes: WP_003829871.1 or ISE_RS0100575 or WP_019727473.1

6. Dichloromethane chloride-lyase (chloride-hydrolysing)
   Dichloromethane + H2O <=> 2 Hydrochloric Acid + formaldehyde  (cytosol)
   Genes: ISE_RS0104185 or WP_019727786.1

7. formaldehyde:NAD+ oxidoreductase (mycothiol-formylating)
   formaldehyde + Mycothiol + NAD+ <=> H+ + NADH + S-Formylmycothiol  (cytosol)
   Genes: WP_014483315.1 or ISE_RS0104580

8. 5-deoxy-5-fluorocytidine aminohydrolase
   5-Deoxy-5-fluorocytidine + H2O + H+ <=> 5-Deoxy-5-fluorouridine + Ammonium  (cytosol)
   Genes: ISE_RS0107775

9. 2,6-dioxo-6-phenylhexanoate:NADP+ delta2-oxidoreductase
   2,6-Dioxo-6-phenylhexanoate + NADP+ <=> 2,6-Dioxo-6-phenylhexa-3-enoate + H+ + NADPH  (cytosol)
   Genes: ISE_RS0102310

10. 5-fluorouridine monophosphate:diphosphate phospho-alpha-D-ribosyl-transferase
   5-Fluorouracil + H+ + 5-Phospho-alpha-D-ribose 1-diphosphate <=> 5-Fluorouridine monophosphate + Diphosphate  (cytosol)
   Genes: WP_014484017.1 or ISE_RS0106765

11. ATP:guanidinoethyyl-methyl-phosphate phosphotransferase
   ATP + Guanidinoethyl methyl phosphate <=> ADP + H+ + N-Phosphoguanidinoethyl methyl phosphate  (cytosol)
   Genes: WP_019728148.1 or ISE_RS0101315

12. 2-hydroxybiphenyl-2-sulfinate sulfohydrolase
   H2O + 2-(2-Hydroxyphenyl)benzenesulfinate <=> 2-Hydroxybiphenyl + H+ + Sulfite  (cytosol)
   Genes: ISE_RS0106600 or ISE_RS0103500

13. Trichloroethanol:NAD+ Oxidoreductase, EC 1.1.1.1
   Chloral Hydrate + H+ + NADH => Trichloroethanol + H2O + NAD+  (cytosol)
   Genes: WP_003829871.1 or ISE_RS0100575 or WP_019727473.1

14. 4-Hydroxymethylsalicylaldehyde: NAD+ Oxidoreductase
   2-Hydroxy-4-hydroxymethyl-benzaldehyde + H2O + NAD+ <=> 4-Hydroxymethylsalicylate + 2 H+ + NADH  (cytosol)
   Genes: ISE_RS0104580 or WP_014483315.1

15. 1-Hydroxy-2-naphthaldehyde: NAD+ Oxidoreductase
   1-Hydroxy-2-naphthaldehyde + H2O + NAD+ <=> 1-Hydroxy-2-naphthoate + 2 H+ + NADH  (cytosol)
   Genes: ISE_RS0104580 or WP_014483315.1

16. 4-hydroxy-5-phenyltetrahydro-1,3-oxazin-2-one:NAD+ oxidoreductase
   4-Hydroxy-5-phenyltetrahydro-1,3-oxazin-2-one + NAD+ <=> 5-Phenyl-1,3-oxazinane-2,4-dione + H+ + NADH  (cytosol)
   Genes: WP_019727473.1 or ISE_RS0100575 or WP_003829871.1

17. methyl aklanonate cyclase
   Aklanonic acid methyl ester + H+ <=> Aklaviketone  (cytosol)
   Genes: WP_019727720.1

18. ATP:5-methyldeoxycytidine-5-phosphate phosphotransferase
   ATP + Deoxy-5-methylcytidylate <=> 5-Methyldeoxycytidine diphosphate + ADP  (cytosol)
   Genes: WP_003829481.1

19. 3-Methylsalicylaldehyde: NAD+ Oxidoreductase
   H2O + 2-Hydroxy-3-methylbenzaldehyde + NAD+ <=> 3-Methylsalicylate + 2 H+ + NADH  (cytosol)
   Genes: ISE_RS0104580 or WP_014483315.1

20. 1-Naphthaldehyde: NAD+ Oxidoreductase
   1-Naphthaldehyde + H2O + NAD+ <=> alpha-Naphthoic acid + 2 H+ + NADH  (cytosol)
   Genes: ISE_RS0104580 or WP_014483315.1

21. 2-Naphthaldehyde: NAD+ Oxidoreductase
   2-Naphthaldehyde + H2O + NAD+ <=> beta-Naphthoic acid + 2 H+ + NADH  (cytosol)
   Genes: ISE_RS0104580 or WP_014483315.1

22. 2-phenyl-1,3-propanediol monocarbamate:NAD+ oxidoreductase
   2-Phenyl-1,3-propanediol monocarbamate + NAD+ <=> 3-Carbamoyl-2-phenylpropionaldehyde + H+ + NADH  (cytosol)
   Genes: ISE_RS0100575 or WP_019727473.1 or WP_003829871.1

23. trans-3-Chloro-2-propene-1-ol:NAD+ oxidoreductase
   NAD+ + trans-3-Chloro-2-propene-1-ol <=> H+ + NADH + trans-3-Chloroallyl aldehyde  (cytosol)
   Genes: WP_019727473.1 or ISE_RS0100575 or WP_003829871.1

24. 6-thioinosine 5-monophosphate:NAD+ oxidoreductase
   6-Thioinosine 5-monophosphate + H2O + NAD+ <=> 6-Thioxanthine 5-monophosphate + H+ + NADH  (cytosol)
   Genes: WP_003830131.1

25. ATP:viomycin O-phosphotransferase
   ATP + Viomycin <=> ADP + H+ + O-Phosphoviomycin  (cytosol)
   Genes: WP_019727326.1 or WP_019727698.1

Subsystem: Xenobiotics metabolism